NAD biosynthesis from 2-amino-3-carboxymuconate semialdehyde in Serinicoccus marinus
Subsystem of Serinicoccus-marinus (paromita98/RECONSTRUCTION-OF-GENOME-SCALE-METABOLIC-MODEL), a genome-scale metabolic model of Serinicoccus marinus. It holds 4 reactions and 1 gene.

1. ATP:nicotinamide-nucleotide adenylyltransferase, EC 2.7.7.18
   ATP + Nicotinamide ribonucleotide <=> PPi + NAD  (cytosol)
   Genes: NZ_CP043808_1_2024409_2023855
   KEGG R00137; MetaNetX MNXR95841

2. ATP:nicotinamide-nucleotide adenylyltransferase, EC 2.7.7.18
   ATP + Nicotinate ribonucleotide <=> PPi + Deamido-NAD  (cytosol)
   Genes: NZ_CP043808_1_2024409_2023855
   KEGG R03005; MetaNetX MNXR101978

3. deamido-NAD+:ammonia ligase (AMP-forming), EC 6.3.5.1
   NH3 + ATP + Deamido-NAD => PPi + 2 H+ + NAD + AMP  (cytosol)
   KEGG R00189; MetaNetX MNXR101897

4. Deamido-NAD+:L-glutamine amido-ligase (AMP-forming), EC 6.3.5.1
   H2O + ATP + L-Glutamine + Deamido-NAD => PPi + 2 H+ + NAD + L-Glutamate + AMP  (cytosol)
   KEGG R00257; MetaNetX MNXR97678